Atrazine degradation in Pseudomonas aeruginosa LCT PA102
Subsystem of AGORA2 Pseudomonas aeruginosa LCT PA102, a genome-scale metabolic model of Pseudomonas aeruginosa LCT PA102, version 2.01. It holds 4 reactions and 6 genes.
Reactions are grouped by the subsystem they have in other AGORA2 strains.

1. biuret amidohydrolase
   Biuret + H2O <-> Allophanate + Ammonium  (cytoplasm)
   Genes: W7O_RS0116710 or WP_003107059.1 or W7O_RS0106555 or WP_015648345.1

2. Biuret amidohydrolase
   Biuret + H2O + H+ <-> CO2 + Ammonium + Urea  (cytoplasm)
   Genes: WP_015648345.1 or W7O_RS0106555 or WP_003107059.1 or W7O_RS0116710

3. 4-(Ethylamino)-2-hydroxy-6-(isopropylamino)-1,3,5-triazine ethylaminohydrolase
   H2O + H+ + Hydroxyatrazine <-> Ethylamine + N-Isopropylammelide  (cytoplasm)
   Genes: W7O_RS0126165 or WP_003091346.1

4. 4-(Ethylamino)-2-hydroxy-6-(isopropylamino)-1,3,5-triazine ethylaminohydrolase
   2-Chloro-4-hydroxy-6-amino-1,3,5-triazine + H2O <-> Hydrochloric Acid + Ammelide  (cytoplasm)
   Genes: WP_003091346.1 or W7O_RS0126165